One subsystem of SRR9219929.asm1 (Gibbons-Lab/2021_microbiome_course_data), a genome-scale metabolic model of an organism or community that the file does not name: 7 reactions and 4 genes.
The model file names no subsystems; reactions are grouped by the subsystem or pathway that their identifiers have in BiGG, VMH, KEGG or MetaCyc, so a group may be only a fragment of its pathway.

- ATP + (R)-Glycerate → 3-Phospho-D-glycerate + ADP + H+ in the cytosol. Glycerate kinase, encoded by k141_236_24.
- Sn-Glycero-3-phosphocholine + H2O → Choline + Glycerol 3-phosphate + H+ in the extracellular space. Glycerophosphodiester phosphodiesterase (Glycerophosphocholine), encoded by k141_207_15.
- Glycerophosphoglycerol + H2O → Glycerol 3-phosphate + Glycerol + H+ in the extracellular space. Glycerophosphodiester phosphodiesterase (Glycerophosphoethanolamine), encoded by k141_207_15.
- Glycerophosphoserine + H2O → Glycerol 3-phosphate + H+ + L-Serine in the extracellular space. Glycerophosphodiester phosphodiesterase (Glycerophosphoserine), encoded by k141_207_15.
- Glycerophosphoglycerol [extracellular space] + H2O [cytosol] → Glycerol 3-phosphate [cytosol] + Glycerol [cytosol] + H+ [cytosol]. Glycerophosphodiester phosphodiesterase (Glycerophosphoglycerol), encoded by k141_207_15.
- ATP + Glycerol → ADP + Glycerol 3-phosphate + H+ in the cytosol. Glycerol kinase (reversible), encoded by k141_213_31.
- H2O + NAD+ ⇌ AMP + NMN + 2 H+ in the cytosol. NAD diphosphatase, peroxisomal, encoded by k141_67_63.

Subsystem: Lipid Metabolism